A KEGG organism pathway
Organism: Thermus thermophilus SG0.5JP17-16 (Prokaryotes > Bacteria > Deinococcota > Thermus)
Genes are placed on KEGG's reference pathway by orthology. The organism may not use every step.

Reactions:
L-Glutamate => L-Glutamyl 5-phosphate. ATP + L-Glutamate <=> ADP + L-Glutamyl 5-phosphate (R00239, EC 2.7.2.11). Catalysed by glutamate 5-kinase: Ththe16_1928.
L-Glutamyl 5-phosphate => L-Glutamate 5-semialdehyde. L-Glutamate 5-semialdehyde + Orthophosphate + NADP+ <=> L-Glutamyl 5-phosphate + NADPH + H+ (R03313, EC 1.2.1.41). Catalysed by glutamate-5-semialdehyde dehydrogenase: Ththe16_1929.

This pathway is Carbapenem biosynthesis - Thermus thermophilus SG0.5JP17-16.
KEGG pathway tts00332
Class: Metabolism > Biosynthesis of other secondary metabolites

Carbapenems are broad-spectrum beta-lactam antibiotics, which are often considered as the antibiotics of last resort. A naturally occurring carbapenem, thienamycin, was first discovered in Streptomyces cattleya. This diagram shows how a simple carbapenem, carbapenem-3-carboxylate, is synthesized from malonyl-CoA and pyrroline-5-carboxylate. For structurally complex carbapenems, such as thienamycin, olivanic acid, epi-thienamycin and carbapenems of the OA-6129 group, uncertainty remains about the mechanism and timing for the inversion of the C-5 carbapenam bridgehead, the desaturation of the C-2/C-3 bond and the attachment of the C-2 and C-6 side chains.
